1262878.0 (lanl/friendlyNets): genome-scale metabolic model of Eubacterium sp. CAG:115
File 1262878.0.xml in the GitHub repository lanl/friendlyNets.

The model has 871 reactions, 868 metabolites and 545 genes. Metabolites by compartment: cytosol 792, extracellular space 76.
The model file names no subsystems; reactions are grouped by the subsystem or pathway that their identifiers have in BiGG, VMH, KEGG or MetaCyc, so a group may be only a fragment of its pathway.

Subsystems (reactions, genes):
- Reactions with no subsystem: 202, 164
- Transport: 86, 76
- Exchange and demand reactions: 79, 0
- Pyrimidine metabolism: 53, 32
- Purine metabolism: 49, 31
- Porphyrin and chlorophyll metabolism: 27, 20
- Fatty acid biosynthesis: 23, 12
- Phenylalanine, tyrosine and tryptophan biosynthesis: 19, 17
- Arginine and proline metabolism: 18, 18
- Cysteine and methionine metabolism: 17, 16
- Glycine, serine and threonine metabolism: 17, 16
- Terpenoid backbone biosynthesis: 13, 6
- Alanine, aspartate and glutamate metabolism: 12, 20
- Nicotinate and nicotinamide metabolism: 12, 9
- Glycolysis / Gluconeogenesis: 11, 16
- Ubiquinone and other terpenoid-quinone biosynthesis: 11, 5
- Histidine metabolism: 10, 10
- Valine, leucine and isoleucine biosynthesis: 10, 10
- Galactose metabolism: 10, 10
- Lysine biosynthesis: 10, 7
- biotin biosynthesis I: 10, 5
- One carbon pool by folate: 9, 7
- Pentose phosphate pathway: 9, 8
- Citrate cycle (TCA cycle): 8, 10
- Pantothenate and CoA biosynthesis: 8, 5
- Thiamine metabolism: 8, 7
- Amino sugar and nucleotide sugar metabolism: 8, 6
- Pentose and glucuronate interconversions: 7, 7
- Starch and sucrose metabolism: 7, 13
- Pyruvate metabolism: 7, 9
- Peptidoglycan biosynthesis: 6, 3
- Propanoate metabolism: 6, 9
- Vitamin B6 metabolism: 6, 5
- Fructose and mannose metabolism: 5, 5
- Biotin metabolism: 5, 2
- Methane metabolism: 4, 5
- Nitrogen metabolism: 4, 3
- Valine, leucine and isoleucine degradation: 4, 2
- Glyoxylate and dicarboxylate metabolism: 4, 6
- Phenylalanine metabolism: 3, 9
- Folate biosynthesis: 3, 2
- Glycerophospholipid metabolism: 3, 1
- superpathway of chorismate metabolism: 3, 0
- ubiquinol-8 biosynthesis (eukaryotic): 3, 0
- glycine biosynthesis II: 3, 0
- Lysine degradation: 2, 1
- Riboflavin metabolism: 2, 1
- Carbon fixation in photosynthetic organisms: 2, 3
- Sulfur metabolism: 2, 2
- D-Glutamine and D-glutamate metabolism: 2, 3
- D-Alanine metabolism: 2, 2
- (aminomethyl)phosphonate degradation: 1, 1
- D-arabinose degradation II: 1, 1
- Taurine and hypotaurine metabolism: 1, 1
- L-lysine biosynthesis I: 1, 1
- Aminoacyl-tRNA biosynthesis: 1, 1
- rubber biosynthesis: 1, 1
- glycerol degradation V: 1, 2
- Glutathione metabolism: 1, 2
- ATP biosynthesis: 1, 13
- superpathway of methylglyoxal degradation: 1, 1
- ophiobolin F biosynthesis: 1, 1
- Benzoate degradation: 1, 1
- Glycerolipid metabolism: 1, 3
- Lipopolysaccharide biosynthesis: 1, 1
- 9-decynoate biosynthesis: 1, 1
- sedoheptulose bisphosphate bypass: 1, 3
- thiamine diphosphate biosynthesis I (E. coli): 1, 1
- S-methyl-5'-thioadenosine degradation III: 1, 1
- methylerythritol phosphate pathway I: 1, 1
- glycogen degradation I: 1, 4
- Tryptophan metabolism: 1, 0
- L-lysine degradation VII: 1, 0
- poly(ribitol phosphate) wall teichoic acid biosynthesis I (B. subtilis): 1, 0
- enterobacterial common antigen biosynthesis: 1, 0
- trehalose biosynthesis I: 1, 0
- Tyrosine metabolism: 1, 0
- mixed acid fermentation: 1, 0

Biomass reaction biomass: 0.00719528 Siroheme + 0.00719528 Mn2+ + 0.00309563 glycerol teichoic acid (n=45), linked, unsubstituted + 0.0251172 Phosphatidylglycerol dioctadecanoyl + 0.00309563 Stearoyllipoteichoic acid (n=24), linked, glucose substituted + 0.0251172 phosphatidylethanolamine dioctadecanoyl + 0.00719528 Heme + 0.0251172 Stearoylcardiolipin (B. subtilis) + 0.00309563 Stearoyllipoteichoic acid (n=24), linked, N-acetyl-D-glucosamine + 0.00309563 glycerol teichoic acid (n=45), linked, D-ala substituted + 0.00309563 tcam + 0.00309563 Stearoyllipoteichoic acid (n=24), linked, D-alanine substituted + 0.00719528 Cl- + 0.00309563 glycerol teichoic acid (n=45), linked, glucose substituted + 0.0116907 dGTP + 0.00719528 S-Adenosyl-L-methionine + 0.409331 Glycine + 0.176189 L-Phenylalanine + RNA transcription + Protein biosynthesis + 0.161028 L-Proline + 0.00719528 Calomide + 0.00719528 Tetrahydrofolate + 0.00719528 FAD + 0.0544956 L-Tryptophan + 0.0151845 TTP + 0.0424026 GTP + 0.11104 L-Tyrosine + 0.186842 L-Threonine + 0.00309563 Stearoyllipoteichoic acid (n=24), linked, unsubstituted + 0.267561 L-Alanine + 0.00719528 Sulfate + 0.0261242 CTP + 0.261005 L-Glutamine + 41.2914 ATP + 0.00719528 NADP + 0.056954 L-Cysteine + 0.00719528 Fe2+ + 0.00719528 BIOT + 0.193398 L-Arginine + 0.00719528 Putrescine + 0.34746 L-Leucine + 0.00719528 UDP-N-acetylglucosamine + 0.00719528 CoA + 0.00719528 ACP + 0.00719528 Spermidine + 0.148326 L-Aspartate + 0.00719528 TPP + 0.00719528 Mg + 0.00309563 Bactoprenyl diphosphate + 0.00719528 NAD + DNA replication + 0.261005 L-Glutamate + 0.00309563 Peptidoglycan polymer (n subunits) + 0.0151845 dATP + 0.00719528 FMN + 0.00719528 Ca2+ + 0.00719528 K+ + 0.216753 L-Serine + 0.00719528 GSH + 0.00719528 Zn2+ + 0.00719528 Menaquinone 8 + 0.307716 L-Valine + 0.148326 L-Asparagine + 41.257 H+ + 0.0819482 L-Histidine + 0.113498 L-Methionine + 0.0116907 dCTP + 0.00719528 Riboflavin + 0.270429 L-Isoleucine + 0.0282247 UTP + 0.00719528 5-Methyltetrahydrofolate + 0.00719528 fe3 + 0.323695 L-Lysine + 0.00719528 10-Formyltetrahydrofolate + 0.00719528 Ubiquinone-8 + 0.00719528 Co2+ + 0.00719528 Cu2+ + 0.00719528 Pyridoxal phosphate + 0.00719528 2-Demethylmenaquinone 8 => 0.00719528 apo-ACP + Biomass + 0.00719528 Cobinamide + 41.2498 Phosphate + 0.00719528 Dimethylbenzimidazole + 41.257 ADP + 0.0123825 Peptidoglycan polymer (n-1 subunits) + 45.354 H2O + 0.184897 PPi